Pathway: RNA degradation - Clostridioides difficile R20291
KEGG pathway cdl03018
Organism: Clostridioides difficile R20291 (Prokaryotes > Bacteria > Clostridia > Clostridioides)
Projected from a reference pathway through KEGG orthologs, so not all of it need apply to this organism.
Class: Genetic Information Processing > Folding, sorting and degradation

[Genes]
  eno (CDR20291_3026): 2-phospho-d-glycerate hydro-lyase [K01689; EC 4.2.1.11]
  comR (CDR20291_1159): polyribonucleotide nucleotidyltransferase [K00962; EC 2.7.7.8]
  rnr (CDR20291_3018): ribonuclease R [K12573; EC 3.1.13.1]
  CDR20291_0689: putative ATP-dependent RNA helicase [K05592; EC 5.6.2.7]
  CDR20291_0761: putative ATP-dependent RNA helicase [K05592; EC 5.6.2.7]
  csdA (CDR20291_2088): ATP-dependent RNA helicase [K05592; EC 5.6.2.7]
  recQ (CDR20291_1599): ATP-dependent DNA helicase [K03654; EC 5.6.2.4]
  rho (CDR20291_3324): transcription termination factor Rho [K03628]
  CDR20291_1170: putative nucleic acid-binding protein [K18682; EC 3.1.-.-]
  CDR20291_1129: metallo beta-lactamase superfamily protein [K12574; EC 3.1.-.-]
  pfkA (CDR20291_3217): 6-phosphofructokinase [K00850; EC 2.7.1.11]
  dnaK (CDR20291_2354): chaperone protein [K04043]
  groEL (CDR20291_0195): 60 kDa chaperonin [K04077; EC 5.6.1.7]
  hfQ (CDR20291_1897): HfQ protein [K03666]
